A KEGG organism pathway
Organism: Lactobacillus helveticus DPC 4571 (Prokaryotes > Bacteria > Bacilli > Lactobacillus)
The steps and any description are KEGG's general ones. This genome's genes are matched to them by orthology.

## Reactions
* L-Ornithine => Putrescine. L-Ornithine <=> Putrescine + CO2 (R00670, EC 4.1.1.17). Catalysed by ornithine decarboxylase: lhv_1093, lhv_1785.
* Peptide => L-Proline. Peptide + H2O <=> L-Proline + Peptide (R00135, EC 3.4.11.5). Catalysed by proline iminopeptidase: lhv_0102, lhv_1759.

Name of this pathway: Arginine and proline metabolism - Lactobacillus helveticus DPC 4571
KEGG pathway lhe00330
Class: Metabolism > Amino acid metabolism
